AGORA2 Pseudomonas putida GB 1: Pyrimidine synthesis
Organism: Pseudomonas putida GB 1
10 reactions and 21 genes.
Reactions are grouped by the subsystem they have in other AGORA2 strains.

1. Carbamoyl-Phosphate Synthase (Glutamine-Hydrolysing), EC 6.3.5.5
   2 ATP + L-glutamine + Water + Bicarbonate → 2 ADP + Carbamoyl phosphate + L-glutamate + 2 proton + hydrogenphosphate  (cytoplasm)
   Genes: 76869.5.4731_1.peg or 76869.5.4732_4.peg

2. aspartate carbamoyltransferase, EC 2.1.3.2
   L-aspartate + Carbamoyl phosphate → N-Carbamoyl-L-aspartate + proton + hydrogenphosphate  (cytoplasm)
   Genes: 76869.5.5049_5.peg

3. Dihydroorotase, EC 3.5.2.3
   (S)-dihydroorotate + Water ⇌ N-Carbamoyl-L-aspartate + proton  (cytoplasm)
   Genes: 76869.5.1767_6.peg or 76869.5.4329_6.peg or 76869.5.5050_6.peg

4. CTP Synthase (Glutamine), EC 6.3.4.2
   ATP + L-glutamine + Water + UTP → ADP + CTP + L-glutamate + 2 proton + hydrogenphosphate  (cytoplasm)
   Genes: 76869.5.1170_19.peg

5. dihydoorotic acid dehydrogenase (quinone8), EC 1.3.5.2
   (S)-dihydroorotate + Ubiquinone-8 → Orotate + Ubiquinol-8  (cytoplasm)
   Genes: 76869.5.1620_7.peg

6. Orotidine-5-phosphate pyrophosphate phosphoribosyltransferase, EC 2.4.2.10
   Orotate + 5-Phospho-alpha-D-ribose 1-diphosphate → Orotidine 5-phosphate + Diphosphate  (cytoplasm)
   Genes: 76869.5.5340_13.peg

7. Orotidine-5-Phosphate Decarboxylase, EC 4.1.1.23
   proton + Orotidine 5-phosphate → Carbon dioxide + UMP  (cytoplasm)
   Genes: 76869.5.1400_14.peg

8. dihydroorotic acid (menaquinone-8), EC 1.3.5.2
   (S)-dihydroorotate + Menaquinone 8 → Menaquinol 8 + Orotate  (cytoplasm)
   Genes: 76869.5.1620_7.peg

9. Fumarate dependent DHORD, EC 1.3.98.1
   (S)-dihydroorotate + Fumarate → Orotate + Succinate  (cytoplasm)
   Genes: 76869.5.1769_9.peg or 76869.5.1770_8.peg

10. yUMP synthetase, EC 4.2.1.70
   alpha-D-Ribose 5-phosphate + uracil ⇌ Water + Pseudouridine 5-phosphate  (cytoplasm)
   Genes: ((PPUTGB1_RS07860 or PPUTGB1_RS21390) and PPUTGB1_RS23825) or (PPUTGB1_RS03430 and PPUTGB1_RS20230 and PPUTGB1_RS06775 and PPUTGB1_RS22270 and PPUTGB1_RS07595 and PPUTGB1_RS24425)

Genes: 76869.5.5049_5.peg, 76869.5.4731_1.peg, 76869.5.4732_4.peg, 76869.5.1170_19.peg, 76869.5.1620_7.peg, 76869.5.1769_9.peg, 76869.5.1770_8.peg, 76869.5.1767_6.peg, 76869.5.4329_6.peg, 76869.5.5050_6.peg, 76869.5.1400_14.peg, 76869.5.5340_13.peg, PPUTGB1_RS07860, PPUTGB1_RS21390, PPUTGB1_RS23825, PPUTGB1_RS03430, PPUTGB1_RS20230, PPUTGB1_RS06775, PPUTGB1_RS22270, PPUTGB1_RS07595, PPUTGB1_RS24425